AGORA2 Escherichia coli B str REL606: Lipopolysaccharide biosynthesis
Organism: Escherichia coli B str REL606
31 reactions and 33 genes.

- phosphate + Sucrose ⇌ D-Fructose + D-Glucose 1-phosphate in the cytosol. Glucosyltransferase IV, reversible (EC 2.4.1.-), encoded by WP_000810500.1.
- D-Arabinose 5-phosphate + H2O + Phosphoenolpyruvate ⇌ 3-Deoxy-D-manno-octulosonate 8-phosphate + phosphate in the cytosol. 3-deoxy-D-manno-octulosonic-acid 8-phosphate synthease, reversible (EC 2.5.1.55), encoded by ECB_RS06320.
- H2O + 3-Deoxy-D-manno-octulosonate 8-phosphate → 3-Deoxy-D-manno-2-octulosonate + phosphate in the cytosol. 3-deoxy-manno-octulosonate-8-phosphatase (EC 3.1.3.45), encoded by ECB_RS16185.
- CTP + 3-Deoxy-D-manno-2-octulosonate → CMP-3-deoxy-D-manno-octulosonate + Diphosphate in the cytosol. 3-deoxy-manno-octulosonate cytidylyltransferase (EC 2.7.7.38), encoded by (ECB_RS04870 or WP_000030740.1 or ECB_RS14890 or WP_000011603.1) or (ECB_RS00900 or ECB_RS07245 or WP_000922446.1).
- CMP-3-deoxy-D-manno-octulosonate + KDO-lipid IV(A) ⇌ CMP + H+ + KDO(2)-lipid IV(A) in the cytosol. 3-deoxy-D-manno-octulosonic acid transferase (EC 2.4.99.13), no gene assigned.
- Dodecanoyl-ACP (n-C12:0ACP) + KDO(2)-lipid IV(A) → acyl carrier protein + KDO(2)-lipid IV(A) with laurate in the cytosol. Endotoxin Synthesis (lauroyl transferase) (EC 2.3.1.-), encoded by ECB_RS12040 or ECB_RS09660 or ECB_RS05585.
- KDO(2)-lipid IV(A) with laurate + Myristoyl-ACP (n-C14:0ACP) → acyl carrier protein + KDO(2)-lipid (A) in the cytosol. Endotoxin Synthesis (myristoyl transferase) (EC 2.3.1.-), no gene assigned.
- ADP-L-glycero-D-manno-heptose + KDO(2)-lipid (A) → ADP + H+ + heptosyl-kdo2-lipidA in the cytosol. heptosyltransferase I (LPS core synthesis) (EC 2.4.1.-), encoded by ECB_RS18415.
- ADP-L-glycero-D-manno-heptose + heptosyl-kdo2-lipidA → ADP + H+ + heptosyl-heptosyl-kdo2-lipidA in the cytosol. heptosyltransferase II (LPS core synthesis) (EC 2.4.1.-), encoded by ECB_RS18410.
- ATP + heptosyl-heptosyl-kdo2-lipidA → ADP + H+ + phospho-heptosyl-heptosyl-kdo2-lipidA in the cytosol. LPS heptose kinase I (LPS core synthesis) (EC 2.7.1.166), encoded by ECB_RS18460.
- ADP-L-glycero-D-manno-heptose + phospho-heptosyl-heptosyl-kdo2-lipidA → ADP + H+ + heptosyl-phospho-heptosyl-heptosyl-kdo2-lipidA in the cytosol. heptosyltransferase III (LPS core synthesis) (EC 2.4.1.-), encoded by ECB_RS18470.
- ATP + heptosyl-phospho-heptosyl-heptosyl-kdo2-lipidA → ADP + H+ + phospho-heptosyl-phospho-heptosyl-heptosyl-kdo2-lipidA in the cytosol. LPS heptose kinase II (LPS core synthesis) (EC 2.7.1.167), encoded by ECB_RS18435.
- CMP-3-deoxy-D-manno-octulosonate + phospho-heptosyl-phospho-heptosyl-heptosyl-kdo2-lipidA → CMP + H+ + kdo-phospho-heptosyl-phospho-heptosyl-heptosyl-kdo2-lipidA in the cytosol. 3-deoxy-D-manno-octulosonic acid transferase III (LPS core biosynthesis) (EC 2.4.99.12), no gene assigned.
- dTDP-L-rhamnose + kdo-phospho-heptosyl-phospho-heptosyl-heptosyl-kdo2-lipidA → dTDP + H+ + inner core oligosaccharide lipid A (E coli) in the cytosol. rhamnosyltransferase I (LPS core biosynthesis) (EC 2.4.1.-), no gene assigned.
- inner core oligosaccharide lipid A (E coli) + UDPglucose → glucosyl-inner core oligosaccharide lipid A + H+ + UDP in the cytosol. glucosyltransferase I (LPS core synthesis) (EC 2.4.1.-), encoded by ECB_RS18465.
- glucosyl-inner core oligosaccharide lipid A + UDPglucose → galactosyl-glucosyl-inner core oligosaccharide lipid A + H+ + UDP in the cytosol. galactosyltransferase I (LPS core synthesis) (EC 2.4.1.-), no gene assigned.
- galactosyl-glucosyl-inner core oligosaccharide lipid A + UDPglucose → glucosyl-galactosyl-glucosyl-inner core oligosaccharide lipid A + H+ + UDP in the cytosol. glucosyltransferase II (LPS core synthesis) (EC 2.4.1.-), no gene assigned.
- glucosyl-galactosyl-glucosyl-inner core oligosaccharide lipid A + UDPglucose → glucosyl-glucosyl-galactosyl-glucosyl-inner core oligosaccharide lipid A + H+ + UDP in the cytosol. glucosyltransferase III (LPS core synthesis) (EC 2.4.1.-), encoded by ECB_RS18430.
- ADP-L-glycero-D-manno-heptose + glucosyl-glucosyl-galactosyl-glucosyl-inner core oligosaccharide lipid A → ADP + core oligosaccharide lipid A + H+ in the cytosol. heptosyltransferase IV (LPS core synthesis) (EC 2.4.1.56), no gene assigned.
- CMP-3-deoxy-D-manno-octulosonate + 2,3,23-Tetrakis(beta-hydroxymyristoyl)-D-glucosaminyl-1,6-beta-D-glucosamine 1,4-bisphosphate → CMP + H+ + KDO-lipid IV(A) in the cytosol. 3-deoxy-D-manno-octulosonic acid transferase (EC 2.4.99.12), no gene assigned.
- Sedoheptulose 7-phosphate ⇌ D-Glycero-D-manno-heptose 7-phosphate in the cytosol. sedoheptulose 7-phosphate isomerase (reversible) (EC 5.3.1.-), no gene assigned.
- ATP + D-Glycero-D-manno-heptose 7-phosphate → ADP + D-Glycero-D-manno-heptose 1,7-bisphosphate + H+ in the cytosol. D-glycero-D-manno-heptose 7-phosphate kinase (EC 2.7.1.167, 2.7.7.70), no gene assigned.
- D-Glycero-D-manno-heptose 1,7-bisphosphate + H2O → D-Glycero-D-manno-heptose 1-phosphate + phosphate in the cytosol. D-glycero-D-manno-heptose 1,7-bisphosphate phosphatase (EC 3.1.3.82, 3.1.3.83), encoded by ECB_RS01030.
- ATP + D-Glycero-D-manno-heptose 1-phosphate + H+ → ADP-D-glycero-D-manno-heptose + Diphosphate in the cytosol. D-glycero-D-manno-hepose 1-phosphate adenyltransferase (EC 2.7.1.167, 2.7.7.70), no gene assigned.
- ADP-D-glycero-D-manno-heptose → ADP-L-glycero-D-manno-heptose in the cytosol. ADP-D-glycero-D-manno-heptose epimerase (EC 5.1.3.20), encoded by ECB_RS18405 or WP_001309184.1.
- dTDP-4-dehydro-6-deoxy-L-mannose(2-) + H+ + NADPH ⇌ dTDP-L-rhamnose + NADP+ in the cytosol. dTDP-4-dehydrorhamnose reductase, reversible (EC 1.1.1.133), encoded by ECB_RS10315 or ECB_RS10315.
- H2O + UDP-3-O-(3-hydroxytetradecanoyl)-N-acetylglucosamine → Acetate + UDP-3-O-(3-hydroxytetradecanoyl)-D-glucosamine in the cytosol. UDP-3-O-acetylglucosamine deacetylase (EC 3.5.1.108), encoded by ECB_RS00505 or WP_000595482.1.
- (R)-3-Hydroxytetradecanoyl-[acyl-carrier protein] + UDP-3-O-(3-hydroxytetradecanoyl)-D-glucosamine → acyl carrier protein + H+ + UDP-2,3-bis(3-hydroxytetradecanoyl)glucosamine in the cytosol. UDP-3-O-(3-hydroxymyristoyl)glucosamine acyltransferase (EC 2.3.1.191), encoded by ECB_RS00920.
- 2,3-Bis(3-hydroxytetradecanoyl)-beta-D-glucosaminyl 1-phosphate + UDP-2,3-bis(3-hydroxytetradecanoyl)glucosamine → H+ + Lipid A Disaccharide + UDP in the cytosol. Lipid A disaccaride synthase (EC 2.4.1.182), encoded by ECB_RS00935 or WP_000139655.1.
- ATP + Lipid A Disaccharide → ADP + H+ + 2,3,23-Tetrakis(beta-hydroxymyristoyl)-D-glucosaminyl-1,6-beta-D-glucosamine 1,4-bisphosphate in the cytosol. Tetraacyldisaccharide 4kinase (EC 2.7.1.130), encoded by ECB_RS04855 or WP_000570539.1.
- H2O + UDP-2,3-bis(3-hydroxytetradecanoyl)glucosamine → 2 H+ + 2,3-Bis(3-hydroxytetradecanoyl)-beta-D-glucosaminyl 1-phosphate + UMP in the cytosol. UDP-sugar hydrolase (EC 3.6.1.45), encoded by ECB_RS02465 or WP_000212242.1.